UDP-alpha-D-glucose biosynthesis I in an organism or community that the file does not name
Subsystem of gapseq_com (YunliEricHsieh/IMIC), a genome-scale metabolic model of an organism or community that the file does not name. It holds 10 reactions and 23 genes.
The model file names no subsystems; reactions are grouped by the subsystem or pathway that their identifiers have in BiGG, VMH, KEGG or MetaCyc, so a group may be only a fragment of its pathway.

1. UTP:alpha-D-glucose-1-phosphate uridylyltransferase (MNXR152166_c8)
   UTP-c0 + Glucose-1-phosphate-c0 -> PPi-c0 + UDP-glucose-c0  (c 8)
   Genes: HLX50_11290

2. UTP:alpha-D-glucose-1-phosphate uridylyltransferase (MNXR152166_c8_r)
   PPi-c0 + UDP-glucose-c0 -> UTP-c0 + Glucose-1-phosphate-c0  (c 8)
   Genes: HLX50_12595 or HLX50_12600

3. alpha-D-Glucose 1-phosphate 1,6-phosphomutase (MNXR145962_c8)
   Glucose-1-phosphate-c0 -> D-glucose-6-phosphate-c0  (c 8)
   Genes: HLX50_01005

4. alpha-D-Glucose 1-phosphate 1,6-phosphomutase (MNXR145962_c8_r)
   D-glucose-6-phosphate-c0 -> Glucose-1-phosphate-c0  (c 8)
   Genes: HLX50_05355 or HLX50_09775 or HLX50_10420 or HLX50_18945 or HLX50_19225

5. alpha-D-glucose 1,6-phosphomutase (MNXR136808_c8)
   Glucose-1-phosphate-c0 -> beta-D-Glucose 6-phosphate-c0  (c 8)
   Genes: HLX50_02800 or HLX50_04975 or HLX50_07435 or HLX50_10565 or HLX50_15330 or HLX50_19340 or HLX50_21555

6. alpha-D-glucose 1,6-phosphomutase (MNXR136808_c8_r)
   beta-D-Glucose 6-phosphate-c0 -> Glucose-1-phosphate-c0  (c 8)
   Genes: HLX50_02025

7. D-Ribose 1,5-phosphomutase (MNXR189820_c8)
   Ribose 1-phosphate-c0 -> ribose-5-phosphate-c0  (c 8)
   Genes: HLX50_10720

8. D-Ribose 1,5-phosphomutase (MNXR189820_c8_r)
   ribose-5-phosphate-c0 -> Ribose 1-phosphate-c0  (c 8)
   Genes: HLX50_15205 and HLX50_21835

9. alpha-D-Hexose 1-phosphate 1,6-phosphomutase (MNXR108091_c8)
   alpha-D-Hexose 1-phosphate-c0 -> alpha-D-Hexose 6-phosphate-c0  (c 8)
   Genes: HLX50_08110

10. alpha-D-Hexose 1-phosphate 1,6-phosphomutase (MNXR108091_c8_r)
   alpha-D-Hexose 6-phosphate-c0 -> alpha-D-Hexose 1-phosphate-c0  (c 8)
   Genes: HLX50_04175 and HLX50_04180

Genes: HLX50_11290, HLX50_01005, HLX50_10720, HLX50_08110, HLX50_02800, HLX50_04975, HLX50_07435, HLX50_10565, HLX50_15330, HLX50_19340, HLX50_21555, HLX50_12595, HLX50_12600, HLX50_05355, HLX50_09775, HLX50_10420, HLX50_18945, HLX50_19225, HLX50_15205, HLX50_21835, HLX50_04175, HLX50_04180, HLX50_02025